One subsystem of 1316414.3 (emmamglass/PATHGENN), a genome-scale metabolic model of Enterococcus sp. HSIEG1: 4 reactions and 12 genes.
The model file names no subsystems; reactions are grouped by the subsystem or pathway that their identifiers have in BiGG, VMH, KEGG or MetaCyc, so a group may be only a fragment of its pathway.
The model names genes by KEGG entries, such as tsc:TSC_c19250. These are probably homologs, not this organism's own genes.

reaction | equation | compartment | EC | gene rule | PMID
R06099 | LacCer + H2O <-> alpha-D-Galactose + Glucocerebroside | cytosol | 3.2.1.23 | tsc:TSC_c19250 or lrs:PX52LOC_03356 or grc:GI584_08315 or alus:STSP2_02529 or pmw:B2K_29645 | -
D-Glucosyl-N-acylsphingosine glucohydrolase | H2O + Glucocerebroside <-> Ceramide + ALPHA-D-GLUCOSE | cytosol | 3.2.1.45 | paej:H70737_10925 | -
Digalactosylceramide galactohydrolase | Digalactosylceramide + H2O <-> Cerebroside + beta D-Galactose | cytosol | 3.2.1.22 | jeh:EJN90_02040 or ega:AL523_16740 or ecas:ECBG_00361 or ega:AL523_16255 | -
Sulfatide sulfohydrolase | Sulfatide + H2O <-> Sulfate + H+ + Cerebroside | cytosol | 3.1.6.1, 3.1.6.8 | vir:X953_15095 or paby:Ga0080574_TMP494 | -

Subsystem: Sphingolipid metabolism